Generated by homology with MetaCyc database (JunGeng/Microbiota-D3): flavin biosynthesis II (archaea)
Organism: Bacteroides fragilis YCH46
4 reactions and 4 genes.

1. FAD synthetase;FMN adenylyltransferase, EC 2.7.7.2
   ATP + FMN + H+ → FAD + diphosphate  (system)
   Genes: YP_101618.1
   Rhea 17238; KEGG R00161

2. 3,4-dihydroxy-2-butanone-4-phosphate synthase;3,4-dihydroxy-2-butanone 4-phosphate synthase;3,4 dihydroxy-2-butanone-4-phosphate synthase, EC 4.1.99.12
   D-ribulose 5-phosphate → 1-deoxy-L-glycero-tetrulose 4-phosphate + formate + H+  (system)
   Genes: YP_097877.1
   Rhea 18458; KEGG R07281

3. 6,7-dimethyl-8-ribityllumazine synthase, EC 2.5.1.78
   5-amino-6-(D-ribitylamino)uracil + 1-deoxy-L-glycero-tetrulose 4-phosphate → 6,7-dimethyl-8-(1-D-ribityl)lumazine + H+ + phosphate + 2 H2O  (system)
   Genes: YP_098240.3
   Rhea 26152; KEGG R04457

4. riboflavine synthetase;riboflavin synthase;riboflaving synthase, EC 2.5.1.9
   2 6,7-dimethyl-8-(1-D-ribityl)lumazine + H+ → 5-amino-6-(D-ribitylamino)uracil + riboflavin  (system)
   Genes: YP_100036.1
   Rhea 20773; KEGG R00066

Genes: YP_101618.1, YP_097877.1, YP_100036.1, YP_098240.3